Primary bile acid biosynthesis in Lactiplantibacillus plantarum
Subsystem of Lactobacillus plantarum strain RI-512 (Tjmoutinho/Lactobacillus), a genome-scale metabolic model of Lactiplantibacillus plantarum. It holds 6 reactions and 5 genes.
The model file names no subsystems; reactions are grouped by the subsystem or pathway that their identifiers have in BiGG, VMH, KEGG or MetaCyc, so a group may be only a fragment of its pathway.

- H2O + Taurochenodeoxycholate <=> Taurine + Chenodiol in the cytosol. chenodeoxycholoyltaurine amidohydrolase (EC 3.5.1.24, 3.5.1.74), encoded by 1590_._375_._peg_._540.
- H2O + Taurocholate <=> Taurine + Cholate in the cytosol. Taurocholate amidohydrolase (EC 3.5.1.24), encoded by 1590_._375_._peg_._540.
- H2O + Glycocholate <=> Glycine + Cholate in the cytosol. Glycocholate amidohydrolase (EC 3.5.1.24), encoded by 1590_._375_._peg_._540.
- H2O + Glycochenodeoxycholate <=> Glycine + Chenodiol in the cytosol. Glycochenodeoxycholate amidohydrolase (EC 3.5.1.24), encoded by 1590_._375_._peg_._540.
- Propionyl-CoA + Choloyl-CoA <=> CoA + 3alpha,7alpha,12alpha-Trihydroxy-5beta-24-oxocholestanoyl-CoA in the cytosol. 3alpha,7alpha,12alpha-trihydroxy-5beta-cholanoyl-CoA:propanoyl-CoA C-acyltransferase (EC 2.3.1.176), encoded by 1590_._375_._peg_._1038 or 1590_._375_._peg_._1408 or 1590_._375_._peg_._3302 or 1590_._375_._peg_._449.
- Propionyl-CoA + Chenodeoxycholoyl-CoA <=> CoA + 3alpha,7alpha-Dihydroxy-5beta-24-oxocholestanoyl-CoA in the cytosol. Propanoyl-CoA:acetyl-CoA C-acyltransferase (EC 2.3.1.176), encoded by 1590_._375_._peg_._1038 or 1590_._375_._peg_._1408 or 1590_._375_._peg_._3302 or 1590_._375_._peg_._449.